Organism: Bos taurus
Category: Metabolite Pathway / Metabolic
Propagated by homology from SMP0032714

Description
A triglyceride (TG, triacylglycerol, TAG, or triacylglyceride) is an ester derived from glycerol and three fatty acids. Triglycerides are the main constituents of body fat in humans and other animals, as well as vegetable fat. They are also present in the blood to enable the bidirectional transference of adipose fat and blood glucose from the liver, and are a major component of human skin oils. (Wikipedia) De novo biosynthesis of triglycerides is also known as the phosphatidic acid pathway, and it is mainly associated with the liver and adipose tissue. All membrane-localized enzymes are coloured dark green in the image. First, dihydroxyacetone phosphate (or glycerone phosphate) from glycolysis is used by the cytosolic enzyme glycerol-3-phosphate dehydrogenase [NAD(+)] to synthesize sn-glycerol 3-phosphate. Second, the mitochondrial outer membrane enzyme glycerol-3-phosphate acyltransferase esterifies an acyl-group to the sn-1 position of sn-glycerol 3-phosphate to form 1-acyl-sn-glycerol 3-phosphate (lysophosphatidic acid or LPA). The next three steps are localized to the endoplasmic reticulum membrane. The enzyme 1-acyl-sn-glycerol-3-phosphate acyltransferase converts LPA into phosphatidic acid (1,2-diacyl-sn-glycerol 3-phosphate) by esterifying an acyl-group to the sn-2 position of the glycerol backbone. Next, magnesium-dependent phosphatidate phosphatase catalyzes the conversion of phosphatidic acid into diacylglycerol. Last, the enzyme diacylglycerol O-acyltransferase synthesizes triacylglycerol from diacylglycerol and a fatty acyl-CoA.

Proteins
Glycerol-3-phosphate dehydrogenase [NAD(+)], cytoplasmic (GPD1, Q5EA88)

Metabolites
Coenzyme A; DG(15:0/22:1(13Z)/0:0); Dihomo-γ-Linolenoyl-CoA; Dihydroxyacetone phosphate; Erucoyl-CoA; Glycerol 3-phosphate; Hydrogen Ion; LysoPA(15:0/0:0); NAD; NADH; PA(15:0/22:1(13Z)); Pentadecanoyl-CoA; Phosphate; TG(15:0/22:1(13Z)/20:3(8Z,11Z,14Z)); Water

Reactions among these elements
1. Dihydroxyacetone phosphate + NADH => Glycerol 3-phosphate + NAD; catalyst: Glycerol-3-phosphate dehydrogenase [NAD(+)], cytoplasmic (GPD1)
2. Pentadecanoyl-CoA + Glycerol 3-phosphate => Coenzyme A + LysoPA(15:0/0:0); catalyst: Glycerol-3-phosphate acyltransferase (GNPAT), glycerol-3-phosphate acyltransferase
3. LysoPA(15:0/0:0) + Erucoyl-CoA => Coenzyme A + PA(15:0/22:1(13Z)); catalyst: 1-Acyl-sn-glycerol-3-phosphate acyltransferase (AGPAT1)
4. PA(15:0/22:1(13Z)) + Water => DG(15:0/22:1(13Z)/0:0) + Phosphate; catalyst: Phosphatidate phosphatase
5. DG(15:0/22:1(13Z)/0:0) + Dihomo-γ-Linolenoyl-CoA => TG(15:0/22:1(13Z)/20:3(8Z,11Z,14Z)) + Coenzyme A; catalyst: Diacylglycerol O-acyltransferase

References
PMID 16305752, PMID 16276094, PMID 11860120, PMID 19393038, PMID 11827942, PMID 12077321

Pathway: De Novo Triacylglycerol Biosynthesis TG(15:0/22:1(13Z)/20:3(8Z,11Z,14Z)) (SMP0159233)